One subsystem of BOFsensitivity_HTf1 (jdtibochab/sensitivityAnalysis), a genome-scale metabolic model of an organism or community that the file does not name: 3 reactions (part 2 of 2).

reaction | equation | compartment | EC | gene rule | PMID
Biomass (heterotrophic) | 7.985e-08 alpha-Carotene [chloroplast] + 0.216205 L-Alanine [cytoplasm] + 9.75657e-09 Antheraxanthin [thylakoid] + 0.0572605 L-Arabinose [cytoplasm] + 0.00105 L-Arginine [cytoplasm] + 0.133741 L-Asparagine [cytoplasm] + 0.119737 L-Aspartate [cytoplasm] + 0.00368343 2'-O-all-cis-5,9,12,15-octadecatetraenoyl-sulfoquinovosyldiacylglycerol (2'-18:4(5,9,12,15)/18:1(11Z)/16:0) [cytoplasm] + 0.00703837 2'-O-all-cis-5,9,12,15-octadecatetraenoyl-sulfoquinovosyldiacylglycerol (2'-18:4(5,9,12,15)/18:1(9Z)/16:0) [cytoplasm] + 0.00703837 2'-O-all-cis-5,9,12,15-octadecatetraenoyl-sulfoquinovosyldiacylglycerol (2'-18:4(5,9,12,15)/18:2(9Z,12Z)/16:0) [cytoplasm] + 0.00623383 2'-O-all-cis-5,9,12,15-octadecatetraenoyl-sulfoquinovosyldiacylglycerol (2'-18:4(5,9,12,15)/18:3(9Z,12Z,15Z)/16:0) [cytoplasm] + 0.00703837 2'-O-all-cis-5,9,12-octadecatrienoyl-sulfoquinovosyldiacylglycerol (2'-18:3(5,9,12)/18:1(11Z)/16:0) [cytoplasm] + 0.00520865 2'-O-all-cis-5,9,12-octadecatrienoyl-sulfoquinovosyldiacylglycerol (2'-18:3(5,9,12)/18:1(9Z)/16:0) [cytoplasm] + 0.00505554 2'-O-all-cis-5,9,12-octadecatrienoyl-sulfoquinovosyldiacylglycerol (2'-18:3(5,9,12)/18:2(9Z,12Z)/16:0) [cytoplasm] + 0.00493194 2'-O-all-cis-5,9,12-octadecatrienoyl-sulfoquinovosyldiacylglycerol (2'-18:3(5,9,12)/18:3(9Z,12Z,15Z)/16:0) [cytoplasm] + 38.78 ATP [cytoplasm] + 2.215e-07 beta-Carotene [thylakoid] + 0.0201 Chlorophyll a [thylakoid] + 0.006915 Chlorophyll b [thylakoid] + 0.00915964 CTP [cytoplasm] + 0.01455 L-Cysteine [cytoplasm] + 0.0306561 dATP [cytoplasm] + 0.0196241 dCTP [cytoplasm] + 0.00355947 Digalactosyldiacylglycerol (1-(9Z)-octadecenoyl,2-hexadecanoyl, 18:1(9Z)/16:0) [chloroplast] + 0.00172587 Digalactosyldiacylglycerol (1-(9Z)-octadecenoyl,2-(7Z)-hexadecenoyl, 18:1(9Z)/16:1(7Z)) [chloroplast] + 0.00172587 Digalactosyldiacylglycerol (1-(9Z)-octadecenoyl,2-(9Z)-hexadecenoyl, 18:1(9Z)/16:1(9Z)) [chloroplast] + 0.00311392 Digalactosyldiacylglycerol (1-(9Z)-octadecenoyl,2-(7Z,10Z)-hexadecadienoyl, 18:1(9Z)/16:2(7Z,10Z)) [chloroplast] + 0.00160282 Digalactosyldiacylglycerol (1-(9Z)-octadecenoyl,2-(4Z,7Z,10Z)-hexadecatrienoyl, 18:1(9Z)/16:3(4Z,7Z,10Z)) [chloroplast] + 0.00160282 Digalactosyldiacylglycerol (1-(9Z)-octadecenoyl,2-(7Z,10Z,13Z)-hexadecatrienoyl, 18:1(9Z)/16:3(7Z,10Z,13Z)) [chloroplast] + 0.00387101 Digalactosyldiacylglycerol (1-(9Z,12Z)-octadecadienoyl,2-hexadecanoyl, 18:2(9Z,12Z)/16:0) [chloroplast] + 0.00223618 Digalactosyldiacylglycerol (1-(9Z,12Z)-octadecadienoyl,2-(7Z)-hexadecenoyl, 18:2(9Z,12Z)/16:1(7Z)) [chloroplast] + 0.00223618 Digalactosyldiacylglycerol (1-(9Z,12Z)-octadecadienoyl,2-(9Z)-hexadecenoyl, 18:2(9Z,12Z)/16:1(9Z)) [chloroplast] + 0.00353254 Digalactosyldiacylglycerol (1-(9Z,12Z)-octadecadienoyl,2-(7Z,10Z)-hexadecadienoyl, 18:2(9Z,12Z)/16:2(7Z,10Z)) [chloroplast] + 0.00200442 Digalactosyldiacylglycerol (1-(9Z,12Z)-octadecadienoyl,2-(4Z,7Z,10Z)-hexadecatrienoyl, 18:2(9Z,12Z)/16:3(4Z,7Z,10Z)) [chloroplast] + 0.00200442 Digalactosyldiacylglycerol (1-(9Z,12Z)-octadecadienoyl,2-(7Z,10Z,13Z)-hexadecatrienoyl, 18:2(9Z,12Z)/16:3(7Z,10Z,13Z)) [chloroplast] + 0.00291853 Digalactosyldiacylglycerol (1-(9Z,12Z,15Z)-octadecatrienoyl,2-hexadecanoyl, 18:3(9Z,12Z,15Z)/16:0) [chloroplast] + 0.00483695 Digalactosyldiacylglycerol (1-(9Z,12Z,15Z)-octadecatrienoyl,2-(7Z,10Z)-hexadecadienoyl, 18:3(9Z,12Z,15Z)/16:2(7Z,10Z)) [chloroplast] + 0.00341309 Digalactosyldiacylglycerol (1-(9Z,12Z,15Z)-octadecatrienoyl,2-(4Z,7Z,10Z)-hexadecatrienoyl, 18:3(9Z,12Z,15Z)/16:3(4Z,7Z,10Z)) [chloroplast] + 0.00341309 Digalactosyldiacylglycerol (1-(9Z,12Z,15Z)-octadecatrienoyl,2-(7Z,10Z,13Z)-hexadecatrienoyl, 18:3(9Z,12Z,15Z)/16:3(7Z,10Z,13Z)) [chloroplast] + 0.0110269 dGTP [cytoplasm] + 0.0281408 dTTP [cytoplasm] + 0.172948 D-Galactose [cytoplasm] + 1.42187 alpha-D-glucose [cytoplasm] + 0.04115 L-Glutamine [cytoplasm] + 0.207011 L-Glutamate [cytoplasm] + 0.181024 Glycine [cytoplasm] + 0.0512243 GTP [cytoplasm] + 29.89 H2O [cytoplasm] + 0.0300664 L-Histidine [cytoplasm] + 0.0661896 L-Isoleucine [cytoplasm] + 0.16044 L-Leucine [cytoplasm] + 1.02e-07 Loroxanthin [thylakoid] + 1.995e-07 Lutein [thylakoid] + 0.0980728 L-Lysine [cytoplasm] + 0.0267728 D-Mannose [cytoplasm] + 0.0407924 L-Methionine [cytoplasm] + 0.00169132 Monogalactosyldiacylglycerol (1-(9Z)-octadecenoyl,2-hexadecanoyl, 18:1(9Z)/16:0) [chloroplast] + 0.00141861 Monogalactosyldiacylglycerol (1-(9Z)-octadecenoyl,2-(7Z)-hexadecenoyl, 18:1(9Z)/16:1(7Z)) [chloroplast] + 0.00141861 Monogalactosyldiacylglycerol (1-(9Z)-octadecenoyl,2-(9Z)-hexadecenoyl, 18:1(9Z)/16:1(9Z)) [chloroplast] + 0.00273483 Monogalactosyldiacylglycerol (1-(9Z)-octadecenoyl,2-(7Z,10Z)-hexadecadienoyl, 18:1(9Z)/16:2(7Z,10Z)) [chloroplast] + 0.00273483 Monogalactosyldiacylglycerol (1-(9Z)-octadecenoyl,2-(7Z,10Z,13Z)-hexadecatrienoyl, 18:1(9Z)/16:3(7Z,10Z,13Z)) [chloroplast] + 0.00253481 Monogalactosyldiacylglycerol (1-(9Z,12Z)-octadecadienoyl,2-hexadecanoyl, 18:2(9Z,12Z)/16:0) [chloroplast] + 0.00207201 Monogalactosyldiacylglycerol (1-(9Z,12Z)-octadecadienoyl,2-(7Z)-hexadecenoyl, 18:2(9Z,12Z)/16:1(7Z)) [chloroplast] + 0.00207201 Monogalactosyldiacylglycerol (1-(9Z,12Z)-octadecadienoyl,2-(9Z)-hexadecenoyl, 18:2(9Z,12Z)/16:1(9Z)) [chloroplast] + 0.00802856 Monogalactosyldiacylglycerol (1-(9Z,12Z)-octadecadienoyl,2-(7Z,10Z)-hexadecadienoyl, 18:2(9Z,12Z)/16:2(7Z,10Z)) [chloroplast] + 0.00357771 Monogalactosyldiacylglycerol (1-(9Z,12Z)-octadecadienoyl,2-(4Z,7Z,10Z)-hexadecatrienoyl, 18:2(9Z,12Z)/16:3(4Z,7Z,10Z)) [chloroplast] + 0.00357771 Monogalactosyldiacylglycerol (1-(9Z,12Z)-octadecadienoyl,2-(7Z,10Z,13Z)-hexadecatrienoyl, 18:2(9Z,12Z)/16:3(7Z,10Z,13Z)) [chloroplast] + 0.00309207 Monogalactosyldiacylglycerol (1-(9Z,12Z,15Z)-octadecatrienoyl,2-hexadecanoyl, 18:3(9Z,12Z,15Z)/16:0) [chloroplast] + 0.00850227 Monogalactosyldiacylglycerol (1-(9Z,12Z,15Z)-octadecatrienoyl,2-(7Z,10Z)-hexadecadienoyl, 18:3(9Z,12Z,15Z)/16:2(7Z,10Z)) [chloroplast] + 0.0039257 Monogalactosyldiacylglycerol (1-(9Z,12Z,15Z)-octadecatrienoyl,2-(4Z,7Z,10Z)-hexadecatrienoyl, 18:3(9Z,12Z,15Z)/16:3(4Z,7Z,10Z)) [chloroplast] + 0.0039257 Monogalactosyldiacylglycerol (1-(9Z,12Z,15Z)-octadecatrienoyl,2-(7Z,10Z,13Z)-hexadecatrienoyl, 18:3(9Z,12Z,15Z)/16:3(7Z,10Z,13Z)) [chloroplast] + 8.885e-08 Neoxanthin [thylakoid] + 0.0057682 phosphatidylethanolamine (18:0/18:3(5Z,9Z,12Z)) [cytoplasm] + 0.00468234 phosphatidylethanolamine (18:1(11Z)/18:3(5Z,9Z,12Z)) [cytoplasm] + 0.00468234 phosphatidylethanolamine (18:1(9Z)/18:3(5Z,9Z,12Z)) [cytoplasm] + 0.0174212 phosphatidylethanolamine (18:2(9Z,12Z)/18:3(5Z,9Z,12Z)) [cytoplasm] + 0.00957028 Phosphatidylglycerol (1-(11Z)-octadecenoyl,2-hexadecanoyl, 18:1(11Z)/16:0) [chloroplast] + 0.00253201 Phosphatidylglycerol (1-(11Z)-octadecenoyl,2-(3E)-hexadecenoyl, 18:1(11Z)/16:1(3E)) [chloroplast] + 0.00957028 Phosphatidylglycerol (1-(9Z)-octadecenoyl,2-hexadecanoyl, 18:1(9Z)/16:0) [chloroplast] + 0.00253201 Phosphatidylglycerol (1-(9Z)-octadecenoyl,2-(3E)-hexadecenoyl, 18:1(9Z)/16:1(3E)) [chloroplast] + 0.0110883 Phosphatidylglycerol (1-(9Z,12Z)-octadecadienoyl,2-hexadecanoyl, 18:2(9Z,12Z)/16:0) [chloroplast] + 0.00394395 Phosphatidylglycerol (1-(9Z,12Z)-octadecadienoyl,2-(3E)-hexadecenoyl, 18:2(9Z,12Z)/16:1(3E)) [chloroplast] + 0.00982505 Phosphatidylglycerol (1-(9Z,12Z,15Z)-octadecatrienoyl,2-hexadecanoyl, 18:3(9Z,12Z,15Z)/16:0) [chloroplast] + 0.00287392 Phosphatidylglycerol (1-(9Z,12Z,15Z)-octadecatrienoyl,2-(3E)-hexadecenoyl, 18:3(9Z,12Z,15Z)/16:1(3E)) [chloroplast] + 0.0699348 L-Phenylalanine [cytoplasm] + 0.104274 L-Proline [cytoplasm] + 0.0595546 L-Serine [cytoplasm] + 0.0511277 Sulfoquinovosyldiacylglycerol (dihexadecanoyl, n-C16:0) [chloroplast] + 0.00399161 Sulfoquinovosyldiacylglycerol (1-(11Z)-octadecenoyl,2-hexadecanoyl, 18:1(11Z)/16:0) [chloroplast] + 0.00399161 Sulfoquinovosyldiacylglycerol (1-(9Z)-octadecenoyl,2-hexadecanoyl, 18:1(9Z)/16:0) [chloroplast] + 0.00384212 Sulfoquinovosyldiacylglycerol (1-(9Z,12Z)-octadecadienoyl,2-hexadecanoyl, 18:2(9Z,12Z)/16:0) [chloroplast] + 0.00360988 Sulfoquinovosyldiacylglycerol (1-(9Z,12Z,15Z)-octadecatrienoyl,2-hexadecanoyl, 18:3(9Z,12Z,15Z)/16:0) [chloroplast] + 0.00126268 starch n=300 repeat units (80 repeat units amylose, 220 repeat units amylopectin, corresponds to maize starch) [chloroplast] + 0.00153738 Triacylglycerol (16:0/18:1(11Z)/16:0) [cytoplasm] + 0.00105686 Triacylglycerol (16:0/18:1(11Z)/18:0) [cytoplasm] + 0.00152336 Triacylglycerol (16:0/18:1(11Z)/18:1(11Z)) [cytoplasm] + 0.00153389 Triacylglycerol (16:0/18:1(11Z)/18:1(9Z)) [cytoplasm] + 0.00360563 Triacylglycerol (16:0/18:1(11Z)/18:3(5Z,9Z,12Z)) [cytoplasm] + 0.00153738 Triacylglycerol (16:0/18:1(9Z)/16:0) [cytoplasm] + 0.00105686 Triacylglycerol (16:0/18:1(9Z)/18:0) [cytoplasm] + 0.00152336 Triacylglycerol (16:0/18:1(9Z)/18:1(11Z)) [cytoplasm] + 0.00153389 Triacylglycerol (16:0/18:1(9Z)/18:1(9Z)) [cytoplasm] + 0.00360563 Triacylglycerol (16:0/18:1(9Z)/18:3(5Z,9Z,12Z)) [cytoplasm] + 0.00105686 Triacylglycerol (18:0/18:1(9Z)/16:0) [cytoplasm] + 0.00055821 Triacylglycerol (18:0/18:1(9Z)/18:0) [cytoplasm] + 0.000949384 Triacylglycerol (18:0/18:1(9Z)/18:1(11Z)) [cytoplasm] + 0.000949384 Triacylglycerol (18:0/18:1(9Z)/18:1(9Z)) [cytoplasm] + 0.00311559 Triacylglycerol (18:0/18:1(9Z)/18:3(5Z,9Z,12Z)) [cytoplasm] + 0.00153389 Triacylglycerol (18:1(11Z)/18:1(11Z)/16:0) [cytoplasm] + 0.000919962 Triacylglycerol (18:1(11Z)/18:1(11Z)/18:0) [cytoplasm] + 0.00153093 Triacylglycerol (18:1(11Z)/18:1(11Z)/18:1(11Z)) [cytoplasm] + 0.00153093 Triacylglycerol (18:1(11Z)/18:1(11Z)/18:1(9Z)) [cytoplasm] + 0.00360209 Triacylglycerol (18:1(11Z)/18:1(11Z)/18:3(5Z,9Z,12Z)) [cytoplasm] + 0.00153389 Triacylglycerol (18:1(11Z)/18:1(9Z)/16:0) [cytoplasm] + 0.000919962 Triacylglycerol (18:1(11Z)/18:1(9Z)/18:0) [cytoplasm] + 0.00153093 Triacylglycerol (18:1(11Z)/18:1(9Z)/18:1(11Z)) [cytoplasm] + 0.00153093 Triacylglycerol (18:1(11Z)/18:1(9Z)/18:1(9Z)) [cytoplasm] + 0.00360209 Triacylglycerol (18:1(11Z)/18:1(9Z)/18:3(5Z,9Z,12Z)) [cytoplasm] + 0.00153389 Triacylglycerol (18:1(9Z)/18:1(11Z)/16:0) [cytoplasm] + 0.000919962 Triacylglycerol (18:1(9Z)/18:1(11Z)/18:0) [cytoplasm] + 0.00153093 Triacylglycerol (18:1(9Z)/18:1(11Z)/18:1(11Z)) [cytoplasm] + 0.00153093 Triacylglycerol (18:1(9Z)/18:1(11Z)/18:1(9Z)) [cytoplasm] + 0.00360209 Triacylglycerol (18:1(9Z)/18:1(11Z)/18:3(5Z,9Z,12Z)) [cytoplasm] + 0.00153389 Triacylglycerol (18:1(9Z)/18:1(9Z)/16:0) [cytoplasm] + 0.000919962 Triacylglycerol (18:1(9Z)/18:1(9Z)/18:0) [cytoplasm] + 0.00153093 Triacylglycerol (18:1(9Z)/18:1(9Z)/18:1(11Z)) [cytoplasm] + 0.00153093 Triacylglycerol (18:1(9Z)/18:1(9Z)/18:1(9Z)) [cytoplasm] + 0.00360209 Triacylglycerol (18:1(9Z)/18:1(9Z)/18:3(5Z,9Z,12Z)) [cytoplasm] + 0.0916861 L-Threonine [cytoplasm] + 0.00975 L-Tryptophan [cytoplasm] + 0.00117 tetradecanoate (n-C14:0) [chloroplast] + 0.0520534 L-Tyrosine [cytoplasm] + 0.0115155 UTP [cytoplasm] + 0.101658 L-Valine [cytoplasm] + 5.79e-08 Violaxanthin [thylakoid] + 0.00117 omega hydroxy tetradecanoate (n-C14:0) [chloroplast] + 4.89e-08 Zeaxanthin [thylakoid] + 0.00757628 Phosphatidylcholine (18:2(9Z,12Z)/18:3(5Z,9Z,12Z)) [cytoplasm] + 0.00450412 Phosphatidylcholine (18:1(9Z)/18:2(9Z,12Z)) [cytoplasm] + 0.00158658 Phosphatidylcholine (18:1(9Z)/18:1(9Z)) [cytoplasm] + 0.0021267 Phosphatidylcholine (18:0/18:1(9Z)) [cytoplasm] + 0.00497292 Phosphatidylcholine (18:0/18:2(9Z,12Z)) [cytoplasm] + 0.00499612 Phosphatidylcholine (18:0/18:3(5Z,9Z,12Z)) [cytoplasm] + 0.00158658 Phosphatidylcholine (18:1(11Z)/18:1(9Z)) [cytoplasm] + 0.00450412 Phosphatidylcholine (18:1(11Z)/18:2(9Z,12Z)) [cytoplasm] + 0.00465051 Phosphatidylcholine (18:1(11Z)/18:3(5Z,9Z,12Z)) [cytoplasm] + 1.04e-06 Rhodopsin [chloroplast] -> 38.78 ADP [cytoplasm] + 38.78 H+ [cytoplasm] + 38.78 Phosphate [cytoplasm] | several | - | - | -

Subsystem: Biomass